reconA (resendislab/Modeling_Heterogeneity_Cancer_Metabolism_MICOM): genome-scale metabolic model of Homo sapiens
File cobraA_Jan15_div100_NormalObj.xml in the GitHub repository resendislab/Modeling_Heterogeneity_Cancer_Metabolism_MICOM.

The model has 702 reactions, 583 metabolites and 365 genes. Metabolites by compartment: cytoplasm 249, mitochondrion 98, boundary 79, extracellular space 78, endoplasmic reticulum 44, peroxisome 30, nucleus 4, mitochondrial intermembrane space 1.

Subsystems (reactions, genes):
- Reactions with no subsystem: 124, 28
- Transport, extracellular: 103, 51
- Exchange/demand reaction: 77, 0
- Transport, mitochondrial: 62, 12
- Nucleotide interconversion: 30, 22
- Cholesterol metabolism: 26, 21
- Transport, endoplasmic reticular: 24, 0
- Glycerophospholipid metabolism: 20, 32
- Transport, peroxisomal: 20, 2
- Valine, leucine, and isoleucine metabolism: 16, 20
- Fatty acid synthesis: 13, 7
- Glycolysis/gluconeogenesis: 12, 15
- Fatty acid oxidation: 11, 14
- Pentose phosphate pathway: 11, 7
- Glycine, serine, alanine and threonine metabolism: 10, 5
- Sphingolipid metabolism: 8, 5
- Purine synthesis: 8, 5
- Pyrimidine synthesis: 8, 3
- Histidine metabolism: 8, 15
- Urea cycle: 7, 9
- Bile acid synthesis: 7, 6
- Glyoxylate and dicarboxylate metabolism: 6, 22
- Pyruvate metabolism: 5, 1
- Glutamate metabolism: 5, 7
- Folate metabolism: 5, 5
- Squalene and cholesterol synthesis: 5, 6
- Exchange and demand reactions: 4, 0
- Taurine and hypotaurine metabolism: 4, 4
- Propanoate metabolism: 4, 8
- Alanine and aspartate metabolism: 4, 5
- Vitamin A metabolism: 4, 0
- Oxidative phosphorylation: 4, 24
- Transport, nuclear: 4, 0
- Triacylglycerol synthesis: 3, 10
- R group synthesis: 3, 0
- Tyrosine metabolism: 3, 3
- Arginine and Proline Metabolism: 3, 1
- Galactose metabolism: 3, 4
- Miscellaneous: 3, 15
- NAD metabolism: 3, 3
- Eicosanoid metabolism: 3, 2
- Purine catabolism: 3, 1
- C5-branched dibasic acid metabolism: 2, 0
- Lysine metabolism: 2, 1
- Methionine and cysteine metabolism: 2, 2
- Tryptophan metabolism: 1, 3
- Pyrimidine catabolism: 1, 1
- Nucleotide salvage pathway: 1, 1
- Inositol phosphate metabolism: 1, 1
- beta-Alanine metabolism: 1, 5
- Fructose and mannose metabolism: 1, 0
- Citric acid cycle: 1, 2
- CoA synthesis: 1, 1
- Phosphatidylinositol phosphate metabolism: 1, 1
- Vitamin B2 metabolism: 1, 0

Biomass reaction protein component of biomass: 0.71619 L-alanine + 0.508867 L-argininium(1+) + 0.395779 L-asparagine + 0.499448 L-aspartate(1-) + 0.0659646 L-cysteine + 0.461756 L-glutamine + 0.546558 L-glutamate(1-) + 0.7633 glycine + 0.179051 L-histidine + 0.405212 L-isoleucine + 0.77272 L-leucine + 0.838683 L-lysinium(1+) + 0.216742 L-methionine + 0.367521 L-phenylalanine + 0.584249 L-proline + 0.555992 L-serine + 0.442904 L-threonine + 0.018847 L-tryptophan + 0.226161 L-tyrosine + 0.499448 L-valine + 29.2504 ATP(4-) + 29.2504 water => protein component of biomass + 29.2504 ADP(3-) + 29.2504 hydrogenphosphate + 29.2504 proton

Biomass reaction lipid component of biomass: 0.21032 cholesterol + 0.120186 cardiolipin + 0.240361 1-phosphatidyl-1D-myo-inositol(1-) + 1.59237 phosphatidylcholine + 0.570866 phosphatidylethanolamine + 0.0300412 phosphatidylglycerol(1-) + 0.180268 sphingomyelin d18:1(1+) + 0.0600928 phosphatidyl-L-serine(1-) => lipid component of biomass